A KEGG organism pathway
Organism: Rhizobium rhizogenes K599 (Prokaryotes > Bacteria > Alphaproteobacteria > Rhizobium)
Projected from a reference pathway through KEGG orthologs, so not all of it need apply to this organism.

## Reactions
  L-Glutamate => L-Glutamyl 5-phosphate. ATP + L-Glutamate <=> ADP + L-Glutamyl 5-phosphate (R00239, EC 2.7.2.11). Catalysed by glutamate 5-kinase: B0909_25945.
  L-Glutamyl 5-phosphate => L-Glutamate 5-semialdehyde. L-Glutamate 5-semialdehyde + Orthophosphate + NADP+ <=> L-Glutamyl 5-phosphate + NADPH + H+ (R03313, EC 1.2.1.41). Catalysed by glutamate-5-semialdehyde dehydrogenase: B0909_25940.

This pathway is Carbapenem biosynthesis - Rhizobium rhizogenes K599.
KEGG pathway aro00332
Class: Metabolism > Biosynthesis of other secondary metabolites
